One subsystem of AGORA2 Salmonella enterica subsp enterica serovar Stanley str 06 0538, a genome-scale metabolic model of Salmonella enterica subsp enterica serovar Stanley str 06 0538, version 2.01: 21 reactions and 21 genes.

- Acetyl-CoA + Butanoyl-CoA ⇌ 3-Oxohexanoyl-CoA + CoA in the cytosol. acetyl-CoA C-acyltransferase (butanoyl-CoA) (r) (EC 2.3.1.16), encoded by (L096_RS0103350 or L096_RS0119210 or WP_000438778.1 or WP_023203889.1) or (L096_RS0119210 or L096_RS0103350 or L096_RS0116695 or WP_000665980.1).
- Acetyl-CoA + Hexanoyl-CoA (n-C6:0CoA) ⇌ 3-Oxooctanoyl-CoA + CoA in the cytosol. acetyl-CoA C-acyltransferase (hexanoyl-CoA) (r) (EC 2.3.1.16), encoded by WP_023203889.1 or WP_000438778.1 or L096_RS0119210 or L096_RS0103350.
- Acetyl-CoA + Octanoyl-CoA (n-C8:0CoA) ⇌ 3-Oxodecanoyl-CoA + CoA in the cytosol. acetyl-CoA C-acyltransferase (octanoyl-CoA) (r) (EC 2.3.1.16), encoded by L096_RS0103350 or L096_RS0119210 or WP_000438778.1 or WP_023203889.1.
- Acetyl-CoA + Decanoyl-CoA (n-C10:0CoA) ⇌ 3-Oxododecanoyl-CoA + CoA in the cytosol. acetyl-CoA C-acyltransferase (decanoyl-CoA) (r) (EC 2.3.1.16), encoded by L096_RS0119210 or WP_000438778.1 or WP_023203889.1 or L096_RS0103350.
- Acetyl-CoA + Dodecanoyl-CoA (n-C12:0CoA) ⇌ 3-Oxotetradecanoyl-CoA + CoA in the cytosol. acetyl-CoA C-acyltransferase (dodecanoyl-CoA) (r) (EC 2.3.1.16), encoded by L096_RS0119210 or WP_000438778.1 or WP_023203889.1 or L096_RS0103350.
- Acetyl-CoA + Tetradecanoyl-CoA (n-C14:0CoA) ⇌ 3-oxopalmitoyl-CoA(4-) + CoA in the cytosol. acetyl-CoA C-acyltransferase (tetradecanoyl-CoA) (r) (EC 2.3.1.16), encoded by L096_RS0119210 or WP_000438778.1 or WP_023203889.1 or L096_RS0103350.
- H2O + O-Acylcarnitine ⇌ R total + L-Carnitine + H+ in the cytosol. O-Acylcarnitine acylhydrolase, encoded by L096_RS0120140 or WP_000815468.1.
- L-Carnitine + crotonobetainyl-CoA ⇌ L-Carnitinyl-CoA + crotonobetaine in the cytosol. crotonobetainyl-CoA: carnitine CoA transferase (EC 2.8.3.21), encoded by L096_RS0123230.
- gamma-butyrobetainyl-CoA + NAD+ ⇌ crotonobetainyl-CoA + H+ + NADH in the cytosol. Butyrobetainyl-CoA conversion to crotonobetainyl-CoA, no gene assigned.
- cis,cis-11,14-eicosadienoyl-CoA + H2O → CoA + Cis,Cis-11,14-Eicosadienoic Acid + H+ in the cytosol. Acylcoa Hydrolase, Cis, Cis-11, 14-Eicosadienoyl Coenzyme A, encoded by WP_000425491.1 or L096_RS0107945.
- (13Z,16Z)-Docosadi-13,16-enoyl-CoA + H2O ⇌ CoA + 13,16-Docosadienoic acid + 2 H+ in the cytosol. (13Z,16Z)-Docosadi-13,16-enoyl-CoA hydrolase, encoded by WP_000425491.1 or L096_RS0107945.
- H2O + Octanoyl-ACP (n-C8:0ACP) → acyl carrier protein + H+ + octanoate (n-C8:0) in the cytosol. fatty-acyl-ACP hydrolase (EC 3.1.2.21), encoded by WP_000425491.1 or L096_RS0107945.
- acyl carrier protein + Acetyl-CoA ⇌ Acetyl-ACP + CoA in the cytosol. Acetyl Coenzyme A Acp Transacylase (EC 2.3.1.38), encoded by L096_RS0120570 and L096_RS0120550.
- Decanoyl-ACP (n-C10:0ACP) + H2O ⇌ acyl carrier protein + caprate + H+ in the cytosol. fatty-acyl-ACP hydrolase, encoded by WP_000425491.1 or L096_RS0107945.
- acyl carrier protein + Malonyl-CoA ⇌ CoA + Malonyl-[acyl-carrier protein] in the cytosol. Malonyl Coenzyme A-Acp Transacylase (EC 2.3.1.85), encoded by WP_001529843.1 or L096_RS0120565.
- (S)-3-Hydroxyacyl-CoA + NAD+ ⇌ 3-Oxoacyl-CoA + H+ + NADH in the cytosol. (3S)-3-Hydroxyacyl-CoA:NAD+ oxidoreductase, encoded by L096_RS0103345 or L096_RS0119205.
- clupanodonyl CoA + H2O → clupanodonic acid + CoA + H+ in the cytosol. Palmitoyl Coenzyme A Hydrolase (EC 3.1.2.2), encoded by WP_000425491.1 or L096_RS0107945.
- 11Z,14Z,17Z-Eicosatrienoyl Coenzyme A + H2O → 11,14,17-Eicosatrienoic acid + CoA + H+ in the cytosol. Palmitoyl Coenzyme A Hydrolase (EC 3.1.2.2), encoded by L096_RS0107945 or WP_000425491.1.
- adrenyl coenzyme A + H2O → adrenic acid + CoA + H+ in the cytosol. Palmitoyl Coenzyme A Hydrolase (EC 3.1.2.2), encoded by L096_RS0107945 or WP_000425491.1.
- O2 + Palmitoyl-CoA (n-C16:0CoA) + All-trans-Retinol → Retinyl Palmitate + CoA + H2O in the cytosol. Palmitoyl-CoA:retinol O-acyltransferase, encoded by WP_023203843.1 or L096_RS0107270 or WP_000086692.1.
- H2O + leukotriene C4(2-) ⇌ L-glutamate + Leukotriene D4 in the cytosol. (5-Glutamyl)-Peptide:Amino-Acid 5-Glutamyltransferase Arachidonic Acid Metabolism (EC 3.4.19.14), encoded by WP_001113064.1.

Genes: L096_RS0103350, L096_RS0119210, WP_000438778.1, WP_023203889.1, L096_RS0116695, WP_000665980.1, L096_RS0120140, WP_000815468.1, L096_RS0120570, L096_RS0120550, WP_000425491.1, L096_RS0107945, L096_RS0123230, L096_RS0103345, L096_RS0119205, WP_001529843.1, L096_RS0120565, WP_023203843.1, L096_RS0107270, WP_000086692.1, WP_001113064.1

Subsystem: Fatty acid oxidation